A KEGG organism pathway
Organism: Chlamydia psittaci 84/55 (Prokaryotes > Bacteria > Chlamydiota > Chlamydia)
Genes are placed on KEGG's reference pathway by orthology. The organism may not use every step.

## Reactions
* 5'-Methylthioadenosine => S-Methyl-5-thio-D-ribose 1-phosphate. 5'-Methylthioadenosine + Orthophosphate <=> Adenine + S-Methyl-5-thio-D-ribose 1-phosphate (R01402, EC 2.4.2.28). Catalysed by purine-nucleoside/S-methyl-5'-thioadenosine phosphorylase / adenosine deaminase: B595_0490.
* L-Aspartate => 4-Phospho-L-aspartate. ATP + L-Aspartate <=> ADP + 4-Phospho-L-aspartate (R00480, EC 2.7.2.4). Catalysed by aspartate kinase: B595_0818.
* 4-Phospho-L-aspartate => L-Aspartate 4-semialdehyde. L-Aspartate 4-semialdehyde + Orthophosphate + NADP+ <=> 4-Phospho-L-aspartate + NADPH + H+ (R02291, EC 1.2.1.11). Catalysed by aspartate-semialdehyde dehydrogenase: asd (B595_0819).
* 3-Sulfino-L-alanine => 3-Sulfinylpyruvate. 3-Sulfino-L-alanine + 2-Oxoglutarate <=> 3-Sulfinylpyruvate + L-Glutamate (R02619, EC 2.6.1.1). Catalysed by aspartate aminotransferase: B595_0007.
* L-Cysteine <=> Mercaptopyruvate. L-Cysteine + 2-Oxoglutarate <=> Mercaptopyruvate + Glutamate (R00896, EC 2.6.1.1). Catalysed by aspartate aminotransferase: B595_0007.
* L-Cysteate <=> 3-Sulfopyruvate. L-Cysteate + 2-Oxoglutarate <=> 3-Sulfopyruvate + L-Glutamate (R02433, EC 2.6.1.1). Catalysed by aspartate aminotransferase: B595_0007.
* (2R)-3-Sulfolactate <=> 3-Sulfopyruvate. (2R)-3-Sulfolactate + NAD+ <=> 3-Sulfopyruvate + NADH + H+ (R07136, EC 1.1.1.37). Catalysed by malate dehydrogenase: mdh (B595_0841).

This pathway is Cysteine and methionine metabolism - Chlamydia psittaci 84/55.
KEGG pathway cpsb00270
Class: Metabolism > Amino acid metabolism

Cysteine and methionine are sulfur-containing amino acids. Cysteine is synthesized from serine through different pathways in different organism groups. In bacteria and plants, cysteine is converted from serine (via acetylserine) by transfer of hydrogen sulfide. In animals, methionine-derived homocysteine is used as sulfur source and its condensation product with serine (cystathionine) is converted to cysteine. Cysteine is metabolized to pyruvate in multiple routes. Methionine is an essential amino acid, which animals cannot synthesize. In bacteria and plants, methionine is synthesized from aspartate. S-Adenosylmethionine (SAM), synthesized from methionine and ATP, is a methyl group donor in many important transfer reactions including DNA methylation for regulation of gene expression. SAM may also be used to regenerate methionine in the methionine salvage pathway.
